A KEGG organism pathway
Organism: Serratia sp. UGAL515B_01 (Prokaryotes > Bacteria > Enterobacteria > Serratia)
Projected from a reference pathway through KEGG orthologs, so not all of it need apply to this organism.
Only part of this genome's gene assignments is listed here.

Reaction sequence 1 (genes listed for only part of it)
Step 1: 5-Phospho-alpha-D-ribose 1-diphosphate + L-Glutamine => 5-Phosphoribosylamine. 5-Phosphoribosylamine + Diphosphate + L-Glutamate <=> L-Glutamine + 5-Phospho-alpha-D-ribose 1-diphosphate + H2O (R01072, EC 2.4.2.14). Catalysed by amidophosphoribosyltransferase: purF (OK023_10295).
Step 2: 5-Phosphoribosylamine => 5'-Phosphoribosylglycinamide. Reaction R04144.
Step 3: 5'-Phosphoribosylglycinamide => 5'-Phosphoribosyl-N-formylglycinamide. Reaction R04325 or R06974.
Step 4: 5'-Phosphoribosyl-N-formylglycinamide => 2-(Formamido)-N1-(5'-phosphoribosyl)acetamidine. ATP + 5'-Phosphoribosyl-N-formylglycinamide + L-Glutamine + H2O <=> ADP + Orthophosphate + 2-(Formamido)-N1-(5'-phosphoribosyl)acetamidine + L-Glutamate (R04463, EC 6.3.5.3). Catalysed by phosphoribosylformylglycinamidine synthase: purL (OK023_11525).
Step 5: 2-(Formamido)-N1-(5'-phosphoribosyl)acetamidine => Aminoimidazole ribotide. ATP + 2-(Formamido)-N1-(5'-phosphoribosyl)acetamidine <=> ADP + Orthophosphate + Aminoimidazole ribotide (R04208, EC 6.3.3.1). Catalysed by phosphoribosylformylglycinamidine cyclo-ligase: purM (OK023_11030).
Step 6: Aminoimidazole ribotide => 5-Carboxyamino-1-(5-phospho-D-ribosyl)imidazole. ATP + Aminoimidazole ribotide + HCO3- <=> ADP + Orthophosphate + 5-Carboxyamino-1-(5-phospho-D-ribosyl)imidazole (R07404, EC 6.3.4.18). Catalysed by 5-(carboxyamino)imidazole ribonucleotide synthase: purK (OK023_12895).
Step 7: 5-Carboxyamino-1-(5-phospho-D-ribosyl)imidazole <=> 1-(5-Phospho-D-ribosyl)-5-amino-4-imidazolecarboxylate. Reaction R07405.
Step 8: 1-(5-Phospho-D-ribosyl)-5-amino-4-imidazolecarboxylate <=> 1-(5'-Phosphoribosyl)-5-amino-4-(N-succinocarboxamide)-imidazole. ATP + 1-(5-Phospho-D-ribosyl)-5-amino-4-imidazolecarboxylate + L-Aspartate <=> ADP + Orthophosphate + 1-(5'-Phosphoribosyl)-5-amino-4-(N-succinocarboxamide)-imidazole (R04591, EC 6.3.2.6). Catalysed by phosphoribosylaminoimidazole-succinocarboxamide synthase: OK023_10955.
Step 9: 1-(5'-Phosphoribosyl)-5-amino-4-(N-succinocarboxamide)-imidazole <=> 1-(5'-Phosphoribosyl)-5-amino-4-imidazolecarboxamide. 1-(5'-Phosphoribosyl)-5-amino-4-(N-succinocarboxamide)-imidazole <=> Fumarate + 1-(5'-Phosphoribosyl)-5-amino-4-imidazolecarboxamide (R04559, EC 4.3.2.2). Catalysed by adenylosuccinate lyase: purB (OK023_07630).
Step 10: 1-(5'-Phosphoribosyl)-5-amino-4-imidazolecarboxamide => 1-(5'-Phosphoribosyl)-5-formamido-4-imidazolecarboxamide. 10-Formyltetrahydrofolate + 1-(5'-Phosphoribosyl)-5-amino-4-imidazolecarboxamide <=> Tetrahydrofolate + 1-(5'-Phosphoribosyl)-5-formamido-4-imidazolecarboxamide (R04560, EC 2.1.2.3). Catalysed by phosphoribosylaminoimidazolecarboxamide formyltransferase / IMP cyclohydrolase: purH (OK023_00460).
Step 11: 1-(5'-Phosphoribosyl)-5-formamido-4-imidazolecarboxamide <=> IMP. IMP + H2O <=> 1-(5'-Phosphoribosyl)-5-formamido-4-imidazolecarboxamide (R01127, EC 3.5.4.10). Catalysed by phosphoribosylaminoimidazolecarboxamide formyltransferase / IMP cyclohydrolase: purH.

Reaction sequence 2 (genes listed for only part of it)
Step 1: IMP => N6-(1,2-Dicarboxyethyl)-AMP. Reaction R01135.
Step 2: N6-(1,2-Dicarboxyethyl)-AMP => AMP. N6-(1,2-Dicarboxyethyl)-AMP <=> Fumarate + AMP (R01083, EC 4.3.2.2). Catalysed by adenylosuccinate lyase: purB.
Step 3: AMP <=> ADP. Reaction R00127 or R00333.
Step 4: ADP <=> ATP. ATP + NDP <=> ADP + Nucleoside triphosphate (R00331, EC 2.7.4.6). Catalysed by nucleoside-diphosphate kinase: ndk (OK023_11400).

Reaction sequence 3
Step 1: ADP => dADP. dADP + Thioredoxin disulfide + H2O <=> Thioredoxin + ADP (R02017, EC 1.17.4.1). Catalysed by ribonucleoside-diphosphate reductase alpha chain: nrdA (OK023_10010).
Step 2: dADP <=> dATP. ATP + dADP <=> ADP + dATP (R01137, EC 2.7.4.6). Catalysed by nucleoside-diphosphate kinase: ndk.
Step 3: New starting compound: GDP => dGDP. dGDP + Thioredoxin disulfide + H2O <=> GDP + Thioredoxin (R02019, EC 1.17.4.1). Catalysed by ribonucleoside-diphosphate reductase alpha chain: nrdA.
Step 4: dGDP <=> dGTP. ATP + dGDP <=> ADP + dGTP (R01857, EC 2.7.4.6). Catalysed by nucleoside-diphosphate kinase: ndk.
Step 5: New starting compound: CDP => dCDP. dCDP + Thioredoxin disulfide + H2O <=> Thioredoxin + CDP (R02024, EC 1.17.4.1). Catalysed by ribonucleoside-diphosphate reductase alpha chain: nrdA.
Step 6: dCDP => dCTP. ATP + dCDP <=> ADP + dCTP (R02326, EC 2.7.4.6). Catalysed by nucleoside-diphosphate kinase: ndk.
Step 7: New starting compound: UDP => dUDP. dUDP + Thioredoxin disulfide + H2O <=> Thioredoxin + UDP (R02018, EC 1.17.4.1). Catalysed by ribonucleoside-diphosphate reductase alpha chain: nrdA.
Step 8: dUDP => dUTP. ATP + dUDP <=> ADP + dUTP (R02331, EC 2.7.4.6). Catalysed by nucleoside-diphosphate kinase: ndk.

Reaction sequence 4 (genes listed for only part of it)
Step 1: AMP => IMP. Reaction R00181.
Step 2: IMP => Inosine. IMP + H2O <=> Inosine + Orthophosphate (R01126, EC 3.1.3.5, 3.1.3.-). Catalysed by 5'/3'-nucleotidase: surE (OK023_13595); GMP/IMP 5'-nucleotidase: yrfG (OK023_16385).
Step 3: From the substrate of step 1: AMP => Adenosine. AMP + H2O <=> Adenosine + Orthophosphate (R00183, EC 3.1.3.5). Catalysed by 5'/3'-nucleotidase: surE.
Step 4: Adenosine => Inosine. Adenosine + H2O <=> Inosine + Ammonia (R01560, EC 3.5.4.4). Catalysed by adenosine deaminase: add (OK023_08875).
Step 5: Inosine <=> Hypoxanthine. Inosine + Orthophosphate <=> Hypoxanthine + alpha-D-Ribose 1-phosphate (R01863, EC 2.4.2.1). Catalysed by purine-nucleoside phosphorylase: deoD (OK023_02515); purine/pyrimidine-nucleoside phosphorylase: ppnP (OK023_13445).
Step 6: Hypoxanthine => Xanthine. Reaction R01768 or R01769.
Step 7: Xanthine => Urate. Reaction R02103 or R02107.

Reaction sequence 5 (genes listed for only part of it)
Step 1: GMP => Guanosine. GMP + H2O <=> Guanosine + Orthophosphate (R01227, EC 3.1.3.5, 3.1.3.-). Catalysed by 5'/3'-nucleotidase: surE; GMP/IMP 5'-nucleotidase: yrfG.
Step 2: Guanosine <=> Guanine. Guanosine + Orthophosphate <=> Guanine + alpha-D-Ribose 1-phosphate (R02147, EC 2.4.2.1). Catalysed by purine-nucleoside phosphorylase: deoD; purine/pyrimidine-nucleoside phosphorylase: ppnP.
Step 3: Guanine => Xanthine. Reaction R01676.
Step 4: Xanthine => Urate. Reaction R02103 or R02107.

Further reactions
* GDP <=> GTP. ATP + GDP <=> ADP + GTP (R00330, EC 2.7.4.6). Catalysed by nucleoside-diphosphate kinase: ndk.
* D-Ribose 5-phosphate => 5-Phospho-alpha-D-ribose 1-diphosphate. ATP + D-Ribose 5-phosphate <=> AMP + 5-Phospho-alpha-D-ribose 1-diphosphate (R01049, EC 2.7.6.1). Catalysed by ribose-phosphate pyrophosphokinase: prs (OK023_07335).
* 1-(5'-Phosphoribosyl)-5-amino-4-imidazolecarboxamide <=> 5-Amino-4-imidazolecarboxyamide. 1-(5'-Phosphoribosyl)-5-amino-4-imidazolecarboxamide + Diphosphate <=> 5-Amino-4-imidazolecarboxyamide + 5-Phospho-alpha-D-ribose 1-diphosphate (R04378, EC 2.4.2.7). Catalysed by adenine phosphoribosyltransferase: apt (OK023_13080).
* AMP => Adenine. AMP + H2O <=> Adenine + D-Ribose 5-phosphate (R00182, EC 3.2.2.4). Catalysed by pyrimidine/purine-5'-nucleotide nucleosidase: ppnN (OK023_12105).
* Hypoxanthine => IMP. IMP + Diphosphate <=> Hypoxanthine + 5-Phospho-alpha-D-ribose 1-diphosphate (R01132, EC 2.4.2.8). Catalysed by hypoxanthine phosphoribosyltransferase: hpt (OK023_04145).
* Adenine <=> Deoxyadenosine. Deoxyadenosine + Orthophosphate <=> Adenine + 2-Deoxy-D-ribose 1-phosphate (R02557, EC 2.4.2.1). Catalysed by purine-nucleoside phosphorylase: deoD.
* dAMP <=> Deoxyadenosine. dAMP + H2O <=> Deoxyadenosine + Orthophosphate (R02088, EC 3.1.3.5, 3.1.3.89). Catalysed by 5'/3'-nucleotidase: surE; 5'-deoxynucleotidase: yfbR (OK023_10160).
* Deoxyadenosine => Deoxyinosine. Deoxyadenosine + H2O <=> Deoxyinosine + Ammonia (R02556, EC 3.5.4.4). Catalysed by adenosine deaminase: add.
* Deoxyinosine <=> Hypoxanthine. Deoxyinosine + Orthophosphate <=> Hypoxanthine + 2-Deoxy-D-ribose 1-phosphate (R02748, EC 2.4.2.1). Catalysed by purine-nucleoside phosphorylase: deoD.
* AMP <=> Adenine. AMP + Diphosphate <=> Adenine + 5-Phospho-alpha-D-ribose 1-diphosphate (R00190, EC 2.4.2.7). Catalysed by adenine phosphoribosyltransferase: apt.
* Adenosine <=> Adenine. Adenosine + Orthophosphate <=> Adenine + alpha-D-Ribose 1-phosphate (R01561, EC 2.4.2.1). Catalysed by purine-nucleoside phosphorylase: deoD; purine/pyrimidine-nucleoside phosphorylase: ppnP.
* Xanthine => Xanthosine 5'-phosphate. Xanthosine 5'-phosphate + Diphosphate <=> Xanthine + 5-Phospho-alpha-D-ribose 1-diphosphate (R02142, EC 2.4.2.22, 2.4.2.8). Catalysed by hypoxanthine phosphoribosyltransferase: hpt; xanthine phosphoribosyltransferase: gpt (OK023_14050).
* Xanthosine 5'-phosphate => Xanthosine. Xanthosine 5'-phosphate + H2O <=> Xanthosine + Orthophosphate (R02719, EC 3.1.3.5). Catalysed by 5'/3'-nucleotidase: surE.
* Xanthosine <=> Xanthine. Xanthosine + Orthophosphate <=> Xanthine + alpha-D-Ribose 1-phosphate (R02297, EC 2.4.2.1). Catalysed by purine-nucleoside phosphorylase: deoD; purine/pyrimidine-nucleoside phosphorylase: ppnP.
* P1,P4-Bis(5'-adenosyl)tetraphosphate => ADP. P1,P4-Bis(5'-adenosyl)tetraphosphate + H2O <=> 2 ADP (R00125, EC 3.6.1.41). Catalysed by bis(5'-nucleosyl)-tetraphosphatase (symmetrical): apaH (OK023_02750).
* ATP => AMP. ATP + H2O <=> AMP + Diphosphate (R00087, EC 3.6.1.9). Catalysed by nucleoside triphosphate diphosphatase: mazG (OK023_13965).
* 3',5'-Cyclic AMP => AMP. 3',5'-Cyclic AMP + H2O <=> AMP (R00191, EC 3.1.4.53). Catalysed by 3',5'-cyclic-AMP phosphodiesterase: cpdA (OK023_14785).
* ATP => dATP. ATP + Formate <=> dATP + CO2 + H2O (R11634, EC 1.1.98.6). Catalysed by ribonucleoside-triphosphate reductase (formate): nrdD (OK023_01110).
* Guanine => GMP. GMP + Diphosphate <=> Guanine + 5-Phospho-alpha-D-ribose 1-diphosphate (R01229, EC 2.4.2.22, 2.4.2.8). Catalysed by hypoxanthine phosphoribosyltransferase: hpt; xanthine phosphoribosyltransferase: gpt.
* dGMP <=> Deoxyguanosine. dGMP + H2O <=> Deoxyguanosine + Orthophosphate (R01968, EC 3.1.3.5, 3.1.3.89). Catalysed by 5'/3'-nucleotidase: surE; 5'-deoxynucleotidase: yfbR.
* N6-Succino-2-amino-2'-deoxyadenylate => dZMP. N6-Succino-2-amino-2'-deoxyadenylate <=> dZMP + Fumarate (R12851, EC 4.3.2.2). Catalysed by adenylosuccinate lyase: purB.
* dZDP => dZTP. dZDP + ATP <=> dZTP + ADP (R12853, EC 2.7.4.6). Catalysed by nucleoside-diphosphate kinase: ndk.
* Deoxyguanosine <=> Guanine. Deoxyguanosine + Orthophosphate <=> Guanine + 2-Deoxy-D-ribose 1-phosphate (R01969, EC 2.4.2.1). Catalysed by purine-nucleoside phosphorylase: deoD.
* GTP => GMP. GTP + H2O <=> GMP + Diphosphate (R00426, EC 3.6.1.9). Catalysed by nucleoside triphosphate diphosphatase: mazG.
* GTP => Guanosine 3'-diphosphate 5'-triphosphate. ATP + GTP <=> AMP + Guanosine 3'-diphosphate 5'-triphosphate (R00429, EC 2.7.6.5). Catalysed by GTP pyrophosphokinase: relA (OK023_13970); GTP diphosphokinase / guanosine-3',5'-bis(diphosphate) 3'-diphosphatase: spoT (OK023_17115).
* Guanosine 3'-diphosphate 5'-triphosphate <=> Guanosine 3',5'-bis(diphosphate). Guanosine 3'-diphosphate 5'-triphosphate + H2O <=> Guanosine 3',5'-bis(diphosphate) + Orthophosphate (R03409, EC 3.6.1.11, 3.6.1.40). Catalysed by exopolyphosphatase / guanosine-5'-triphosphate,3'-diphosphate pyrophosphatase: ppx (OK023_11060), ppx (OK023_18320).
* Guanosine 3',5'-bis(diphosphate) <=> GDP. Guanosine 3',5'-bis(diphosphate) + H2O <=> GDP + Diphosphate (R00336, EC 3.1.7.2). Catalysed by GTP diphosphokinase / guanosine-3',5'-bis(diphosphate) 3'-diphosphatase: spoT.
* GTP => dGTP. GTP + Formate <=> dGTP + CO2 + H2O (R11633, EC 1.1.98.6). Catalysed by ribonucleoside-triphosphate reductase (formate): nrdD.
* IDP <=> ITP. ATP + IDP <=> ADP + ITP (R00722, EC 2.7.4.6). Catalysed by nucleoside-diphosphate kinase: ndk.
* ITP => IMP. ITP + H2O <=> IMP + Diphosphate (R00720, EC 3.6.1.66, 3.6.1.8). Catalysed by nucleoside triphosphate diphosphatase: mazG.
* ADP-ribose => D-Ribose 5-phosphate. ADP-ribose + H2O <=> AMP + D-Ribose 5-phosphate (R01054, EC 3.6.1.13, 3.6.1.-). Catalysed by ADP-ribose diphosphatase: nudF (OK023_14795); ADP compounds hydrolase: nudE (OK023_16375).
* alpha-D-Ribose 1-phosphate <=> D-Ribose 5-phosphate (R01057, EC 5.4.2.2, 5.4.2.7). Catalysed by phosphoglucomutase: pgm (OK023_12545); phosphopentomutase: deoB (OK023_02510).
* dIDP <=> dITP. ATP + dIDP <=> ADP + dITP (R03530, EC 2.7.4.6). Catalysed by nucleoside-diphosphate kinase: ndk.
* 2',3'-Cyclic AMP => 3'-AMP. 2',3'-Cyclic AMP + H2O <=> 3'-AMP (R03537, EC 3.1.4.16). Catalysed by 2',3'-cyclic-nucleotide 2'-phosphodiesterase / 3'-nucleotidase: OK023_00825.
* 3'-AMP => Adenosine. 3'-AMP + H2O <=> Adenosine + Orthophosphate (R01562, EC 3.1.3.6). Catalysed by 2',3'-cyclic-nucleotide 2'-phosphodiesterase / 3'-nucleotidase: OK023_00825; 5'/3'-nucleotidase: surE.
* 2',3'-Cyclic GMP => Guanosine 3'-phosphate. 2',3'-Cyclic GMP + H2O <=> Guanosine 3'-phosphate (R05135, EC 3.1.4.16). Catalysed by 2',3'-cyclic-nucleotide 2'-phosphodiesterase / 3'-nucleotidase: OK023_00825.
* Guanosine 3'-phosphate => Guanosine. Guanosine 3'-phosphate + H2O <=> Guanosine + Orthophosphate (R02148, EC 3.1.3.6). Catalysed by 2',3'-cyclic-nucleotide 2'-phosphodiesterase / 3'-nucleotidase: OK023_00825; 5'/3'-nucleotidase: surE.
* Sulfate => Adenylyl sulfate. ATP + Sulfate <=> Diphosphate + Adenylyl sulfate (R00529, EC 2.7.7.4). Catalysed by sulfate adenylyltransferase subunit 1: cysN (OK023_13735); sulfate adenylyltransferase subunit 2: cysD (OK023_13730).

The pathway described above: Purine metabolism - Serratia sp. UGAL515B_01
KEGG pathway seru00230
Class: Metabolism > Nucleotide metabolism

Modules complete in this genome
* De novo purine biosynthesis, PRPP + glutamine => IMP (M00048)
* Adenine ribonucleotide biosynthesis, IMP => ADP,ATP (M00049)
* PRPP biosynthesis, ribose-5P => PRPP (M00005)
